AGORA2 Streptococcus sanguinis SK150: Zeatin biosynthesis
Organism: Streptococcus sanguinis SK150
3 reactions and 3 genes.

1. 2-Isopentenyl-diphosphate:ATP delta2-isopentenyltransferase (2IPDPIPT)
   ATP + Dimethylallyl diphosphate + H+ ⇌ Isopentenyladenosine-5-triphosphate + Diphosphate  (cytosol)
   Genes: HMPREF9383_RS00255 or WP_002910840.1

2. O-Acetyl-L-serine acetate-lyase (adding N6-substituted adenine) (ASAL)
   O-Acetyl-L-serine + trans-Zeatin ⇌ Acetate + H+ + Lupinate  (cytosol)
   Genes: WP_002901052.1

3. 2-Isopentenyl-diphosphate:ADP delta2-isopentenyltransferase (IPDPIPT)
   ADP + Dimethylallyl diphosphate + H+ ⇌ Isopnetenyladenosine-5-diphosphate + Diphosphate  (cytosol)
   Genes: WP_002910840.1 or HMPREF9383_RS00255

Genes: HMPREF9383_RS00255, WP_002910840.1, WP_002901052.1